Pathway: Biotin metabolism - Stenotrophomonas maltophilia R551-3
KEGG pathway smt00780
Organism: Stenotrophomonas maltophilia R551-3 (Prokaryotes > Bacteria > other Gammaproteobacteria > Stenotrophomonas)
Derived from the reference map by orthology, which does not show that the pathway is active here.
Class: Metabolism > Metabolism of cofactors and vitamins

Biotin (vitamin H or vitamin B7) is the essential cofactor of biotin-dependent carboxylases, such as pyruvate carboxylase and acetyl-CoA carboxylase. Mammals cannot synthesize biotin, while in bacteria, fungi, and plants it is synthesized from pimelate thioester through different pathways. In E. coli and many organisms, pimelate thioester is derived from malonyl-ACP. The pathway starts with the methylation to malonyl-ACP methyl ester, followed by the fatty acid chain elongation cycle to form pimeloyl-ACP methyl ester, which is then demethylated to form pimeloyl-ACP. Pimeloyl-ACP is converted to biotin through the final four steps in the biotin bicyclic ring assembly, which are conserved among biotin-producing organisms. In B. subtilis, biotin is derived from pimeloyl-ACP formed by oxidative cleavage of long-chain acyl-ACPs. Some bacteria synthesize biotin from pimeloyl-CoA derived from pimelate. Biotin is covalently attached to biotin-dependent carboxylase by biotin protein ligase, also known as holocarboxylase synthase in mammals, to form an active holocarboxylase. After degradation of the biotinylated carboxylase into biocytin, it is further degraded by biotinidase to release free biotin, which is recycled in holocarboxylase synthesis. Biotin is catabolized by beta-oxidation of the valeric acid side chain or oxidation of sulfur in the heterocyclic ring.

## Biotin biosynthesis, pimeloyl-ACP/CoA => biotin (module M00123, complete in this genome)
(1) Pimeloyl-[acyl-carrier protein] => 8-Amino-7-oxononanoate. Pimeloyl-[acyl-carrier protein] + L-Alanine <=> 8-Amino-7-oxononanoate + Acyl-carrier protein + CO2 (R10124, EC 2.3.1.47). Catalysed by 8-amino-7-oxononanoate synthase: Smal_3828.
(2) New starting compound: Pimeloyl-CoA => 8-Amino-7-oxononanoate. Pimeloyl-CoA + L-Alanine <=> 8-Amino-7-oxononanoate + CoA + CO2 (R03210, EC 2.3.1.47). Catalysed by 8-amino-7-oxononanoate synthase: Smal_3828.
(3) 8-Amino-7-oxononanoate => 7,8-Diaminononanoate. S-Adenosyl-L-methionine + 8-Amino-7-oxononanoate <=> S-Adenosyl-4-methylthio-2-oxobutanoate + 7,8-Diaminononanoate (R03231, EC 2.6.1.62). Catalysed by adenosylmethionine---8-amino-7-oxononanoate aminotransferase: Smal_3081.
(4) 7,8-Diaminononanoate => Dethiobiotin. ATP + 7,8-Diaminononanoate + CO2 <=> ADP + Orthophosphate + Dethiobiotin (R03182, EC 6.3.3.3). Catalysed by dethiobiotin synthetase: Smal_0465.
(5) Dethiobiotin => Biotin. Dethiobiotin + Sulfur donor + 2 S-Adenosyl-L-methionine + 2 e- + 2 H+ <=> Biotin + 2 L-Methionine + 2 5'-Deoxyadenosine (R01078, EC 2.8.1.6). Catalysed by biotin synthase: Smal_3827.

## Pimeloyl-ACP biosynthesis, BioC-BioH pathway, malonyl-ACP => pimeloyl-ACP (module M00572, partly present)
(1) Malonyl-[acyl-carrier protein] => Malonyl-[acp] methyl ester. S-Adenosyl-L-methionine + Malonyl-[acyl-carrier protein] <=> S-Adenosyl-L-homocysteine + Malonyl-[acp] methyl ester (R09543, EC 2.1.1.197). Catalysed by malonyl-CoA O-methyltransferase: Smal_3831.
(2) Malonyl-[acp] methyl ester => 3-Ketoglutaryl-[acp] methyl ester. Malonyl-[acp] methyl ester + Malonyl-[acyl-carrier protein] <=> 3-Ketoglutaryl-[acp] methyl ester + CO2 + Acyl-carrier protein (R10115, EC 2.3.1.179, 2.3.1.41). Catalysed by 3-oxoacyl-[acyl-carrier-protein] synthase I: Smal_0453, Smal_3911; 3-oxoacyl-[acyl-carrier-protein] synthase II: Smal_0874, Smal_3908.
(3) 3-Ketoglutaryl-[acp] methyl ester => 3-Hydroxyglutaryl-[acp] methyl ester. 3-Ketoglutaryl-[acp] methyl ester + NADPH + H+ <=> 3-Hydroxyglutaryl-[acp] methyl ester + NADP+ (R10116, EC 1.1.1.100). Catalysed by 3-oxoacyl-[acyl-carrier protein] reductase: Smal_0872, Smal_1707, Smal_1809, Smal_2069, Smal_2168, Smal_3069, Smal_3830, Smal_3909.
(4) 3-Hydroxyglutaryl-[acp] methyl ester => Enoylglutaryl-[acp] methyl ester. 3-Hydroxyglutaryl-[acp] methyl ester <=> Enoylglutaryl-[acp] methyl ester + H2O (R10117, EC 4.2.1.59). Catalysed by 3-hydroxyacyl-[acyl-carrier-protein] dehydratase: Smal_1255.
(5) Enoylglutaryl-[acp] methyl ester => Glutaryl-[acp] methyl ester. Reaction R10118. No gene is listed for this step.
(6) Glutaryl-[acp] methyl ester => 3-Ketopimeloyl-[acp] methyl ester. Glutaryl-[acp] methyl ester + Malonyl-[acyl-carrier protein] <=> 3-Ketopimeloyl-[acp] methyl ester + CO2 + Acyl-carrier protein (R10119, EC 2.3.1.179, 2.3.1.41). Catalysed by 3-oxoacyl-[acyl-carrier-protein] synthase I: Smal_0453, Smal_3911; 3-oxoacyl-[acyl-carrier-protein] synthase II: Smal_0874, Smal_3908.
(7) 3-Ketopimeloyl-[acp] methyl ester => 3-Hydroxypimeloyl-[acp] methyl ester. 3-Ketopimeloyl-[acp] methyl ester + NADPH + H+ <=> 3-Hydroxypimeloyl-[acp] methyl ester + NADP+ (R10120, EC 1.1.1.100). Catalysed by 3-oxoacyl-[acyl-carrier protein] reductase: Smal_0872, Smal_1707, Smal_1809, Smal_2069, Smal_2168, Smal_3069, Smal_3830, Smal_3909.
(8) 3-Hydroxypimeloyl-[acp] methyl ester => Enoylpimeloyl-[acp] methyl ester. 3-Hydroxypimeloyl-[acp] methyl ester <=> Enoylpimeloyl-[acp] methyl ester + H2O (R10121, EC 4.2.1.59). Catalysed by 3-hydroxyacyl-[acyl-carrier-protein] dehydratase: Smal_1255.
(9) Enoylpimeloyl-[acp] methyl ester => Pimeloyl-[acyl-carrier protein] methyl ester. Reaction R10122. No gene is listed for this step.
(10) Pimeloyl-[acyl-carrier protein] methyl ester => Pimeloyl-[acyl-carrier protein]. Pimeloyl-[acyl-carrier protein] methyl ester + H2O <=> Pimeloyl-[acyl-carrier protein] + Methanol (R09725, EC 3.1.1.85). Catalysed by pimeloyl-[acyl-carrier protein] methyl ester esterase: Smal_3829.

## Further reactions
  8-Amino-7-(carboxyamino)nonanoate => Dethiobiotin. 8-Amino-7-(carboxyamino)nonanoate + ATP <=> Dethiobiotin + ADP + Orthophosphate (R12934, EC 6.3.3.3). Catalysed by dethiobiotin synthetase: Smal_0465.
  Biotin => Biotinyl-5'-AMP. ATP + Biotin <=> Diphosphate + Biotinyl-5'-AMP (R01074, EC 6.3.4.15). Catalysed by BirA family transcriptional regulator, biotin operon repressor / biotin---[acetyl-CoA-carboxylase] ligase: Smal_0233.
  Biotinyl-5'-AMP => Holo-[carboxylase]. Biotinyl-5'-AMP + Apo-[carboxylase] <=> AMP + Holo-[carboxylase] (R05145, EC 6.3.4.15). Catalysed by BirA family transcriptional regulator, biotin operon repressor / biotin---[acetyl-CoA-carboxylase] ligase: Smal_0233.

## Compounds on the reference map, across all species
L-Lysine; Urea; Biotin; 7,8-Diaminononanoate; Pimeloyl-CoA; 8-Amino-7-oxononanoate; Malonyl-[acyl-carrier protein]; Biotinyl-CoA; Dethiobiotin; Pimelate; Biocytin; Biotinyl-5'-AMP; Holo-[carboxylase]; Malonyl-[acp] methyl ester; Pimeloyl-[acyl-carrier protein]; Pimeloyl-[acyl-carrier protein] methyl ester; 3-Ketoglutaryl-[acp] methyl ester; 3-Hydroxyglutaryl-[acp] methyl ester; Enoylglutaryl-[acp] methyl ester; Glutaryl-[acp] methyl ester; 3-Ketopimeloyl-[acp] methyl ester; 3-Hydroxypimeloyl-[acp] methyl ester; Enoylpimeloyl-[acp] methyl ester; Bisnorbiotin; Tetranorbiotin; Biotin sulfoxide; Biotin sulfone; Long-chain acyl-[acyl-carrier protein]; 8-Amino-7-(carboxyamino)nonanoate

## Modules complete in this genome
  Biotin biosynthesis, pimeloyl-ACP/CoA => biotin (M00123)

## Related pathways
  Fatty acid biosynthesis; Lysine degradation
